# Peptidoglycan biosynthesis - Clostridium kluyveri NBRC 12016
KEGG pathway ckr00550
Organism: Clostridium kluyveri NBRC 12016 (Prokaryotes > Bacteria > Clostridia > Clostridium)
Genes are placed on KEGG's reference pathway by orthology. The organism may not use every step.
Class: Metabolism > Glycan biosynthesis and metabolism

Reactions
- UDP-N-acetyl-alpha-D-glucosamine => UDP-N-acetyl-3-(1-carboxyvinyl)-D-glucosamine. Phosphoenolpyruvate + UDP-N-acetyl-alpha-D-glucosamine <=> UDP-N-acetyl-3-(1-carboxyvinyl)-D-glucosamine + Orthophosphate (R00660, EC 2.5.1.7). Catalysed by UDP-N-acetylglucosamine 1-carboxyvinyltransferase: CKR_3250, CKR_0102.
- UDP-N-acetyl-3-(1-carboxyvinyl)-D-glucosamine => UDP-N-acetylmuramate. UDP-N-acetylmuramate + NAD+ <=> UDP-N-acetyl-3-(1-carboxyvinyl)-D-glucosamine + NADH + H+ (R03191, EC 1.3.1.98). Catalysed by UDP-N-acetylmuramate dehydrogenase: CKR_3144.
- UDP-N-acetylmuramate => UDP-N-acetylmuramoyl-L-alanine. ATP + UDP-N-acetylmuramate + L-Alanine <=> ADP + Orthophosphate + UDP-N-acetylmuramoyl-L-alanine (R03193, EC 6.3.2.8). Catalysed by UDP-N-acetylmuramate--alanine ligase: CKR_0118.
- UDP-N-acetylmuramoyl-L-alanine => UDP-N-acetylmuramoyl-L-alanyl-D-glutamate. ATP + UDP-N-acetylmuramoyl-L-alanine + D-Glutamate <=> ADP + Orthophosphate + UDP-N-acetylmuramoyl-L-alanyl-D-glutamate (R02783, EC 6.3.2.9). Catalysed by UDP-N-acetylmuramoylalanine--D-glutamate ligase: CKR_0149.
- UDP-N-acetylmuramoyl-L-alanyl-gamma-D-glutamyl-L-lysine + D-Alanyl-D-alanine => UDPMurNAc(oyl-L-Ala-D-gamma-Glu-L-Lys-D-Ala-D-Ala). ATP + UDP-N-acetylmuramoyl-L-alanyl-gamma-D-glutamyl-L-lysine + D-Alanyl-D-alanine <=> ADP + Orthophosphate + UDPMurNAc(oyl-L-Ala-D-gamma-Glu-L-Lys-D-Ala-D-Ala) (R04573, EC 6.3.2.10). Catalysed by UDP-N-acetylmuramoyl-tripeptide--D-alanyl-D-alanine ligase: CKR_1083.
- UDPMurNAc(oyl-L-Ala-D-gamma-Glu-L-Lys-D-Ala-D-Ala) + di-trans,poly-cis-Undecaprenyl phosphate => MurAc(oyl-L-Ala-D-gamma-Glu-L-Lys-D-Ala-D-Ala)-diphospho-undecaprenol. UDPMurNAc(oyl-L-Ala-D-gamma-Glu-L-Lys-D-Ala-D-Ala) + di-trans,poly-cis-Undecaprenyl phosphate <=> UMP + MurAc(oyl-L-Ala-D-gamma-Glu-L-Lys-D-Ala-D-Ala)-diphospho-undecaprenol (R05629, EC 2.7.8.13). Catalysed by phospho-N-acetylmuramoyl-pentapeptide-transferase: CKR_1084.
- MurAc(oyl-L-Ala-D-gamma-Glu-L-Lys-D-Ala-D-Ala)-diphospho-undecaprenol => Undecaprenyl-diphospho-N-acetylmuramoyl-(N-acetylglucosamine)-L-alanyl-gamma-D-glutamyl-L-lysyl-D-alanyl-D-alanine. MurAc(oyl-L-Ala-D-gamma-Glu-L-Lys-D-Ala-D-Ala)-diphospho-undecaprenol + UDP-N-acetyl-alpha-D-glucosamine <=> Undecaprenyl-diphospho-N-acetylmuramoyl-(N-acetylglucosamine)-L-alanyl-gamma-D-glutamyl-L-lysyl-D-alanyl-D-alanine + UDP (R05662, EC 2.4.1.227). Catalysed by UDP-N-acetylglucosamine--N-acetylmuramyl-(pentapeptide) pyrophosphoryl-undecaprenol N-acetylglucosamine transferase: CKR_1878.
- Undecaprenyl-diphospho-N-acetylmuramoyl-(N-acetylglucosamine)-L-alanyl-gamma-D-glutamyl-L-lysyl-D-alanyl-D-alanine => Undecaprenyl-diphospho-N-acetylmuramoyl-(N-acetylglucosamine)-L-alanyl-D-isoglutaminyl-L-lysyl-D-alanyl-D-alanine. ATP + Undecaprenyl-diphospho-N-acetylmuramoyl-(N-acetylglucosamine)-L-alanyl-gamma-D-glutamyl-L-lysyl-D-alanyl-D-alanine + Ammonia <=> ADP + Orthophosphate + Undecaprenyl-diphospho-N-acetylmuramoyl-(N-acetylglucosamine)-L-alanyl-D-isoglutaminyl-L-lysyl-D-alanyl-D-alanine (R05030, EC 6.3.5.13). Catalysed by lipid II isoglutaminyl synthase (glutamine-hydrolysing): CKR_2396; lipid II isoglutaminyl synthase (glutamine-hydrolysing): CKR_2395.
- UDP-N-acetylmuramoyl-L-alanyl-D-glutamate => UDP-N-acetylmuramoyl-L-alanyl-gamma-D-glutamyl-meso-2,6-diaminopimelate. ATP + UDP-N-acetylmuramoyl-L-alanyl-D-glutamate + meso-2,6-Diaminoheptanedioate <=> ADP + Orthophosphate + UDP-N-acetylmuramoyl-L-alanyl-gamma-D-glutamyl-meso-2,6-diaminopimelate (R02788, EC 6.3.2.13). Catalysed by UDP-N-acetylmuramoyl-L-alanyl-D-glutamate--2,6-diaminopimelate ligase: CKR_1082.
- UDP-N-acetylmuramoyl-L-alanyl-gamma-D-glutamyl-meso-2,6-diaminopimelate + D-Alanyl-D-alanine => UDP-N-acetylmuramoyl-L-alanyl-D-glutamyl-6-carboxy-L-lysyl-D-alanyl-D-alanine. ATP + UDP-N-acetylmuramoyl-L-alanyl-gamma-D-glutamyl-meso-2,6-diaminopimelate + D-Alanyl-D-alanine <=> ADP + Orthophosphate + UDP-N-acetylmuramoyl-L-alanyl-D-glutamyl-6-carboxy-L-lysyl-D-alanyl-D-alanine (R04617, EC 6.3.2.10). Catalysed by UDP-N-acetylmuramoyl-tripeptide--D-alanyl-D-alanine ligase: CKR_1083.
- UDP-N-acetylmuramoyl-L-alanyl-D-glutamyl-6-carboxy-L-lysyl-D-alanyl-D-alanine + di-trans,poly-cis-Undecaprenyl phosphate => Undecaprenyl-diphospho-N-acetylmuramoyl-L-alanyl-D-glutamyl-meso-2,6-diaminopimeloyl-D-alanyl-D-alanine. UDP-N-acetylmuramoyl-L-alanyl-D-glutamyl-6-carboxy-L-lysyl-D-alanyl-D-alanine + di-trans,poly-cis-Undecaprenyl phosphate <=> UMP + Undecaprenyl-diphospho-N-acetylmuramoyl-L-alanyl-D-glutamyl-meso-2,6-diaminopimeloyl-D-alanyl-D-alanine (R05630, EC 2.7.8.13). Catalysed by phospho-N-acetylmuramoyl-pentapeptide-transferase: CKR_1084.
- Undecaprenyl-diphospho-N-acetylmuramoyl-L-alanyl-D-glutamyl-meso-2,6-diaminopimeloyl-D-alanyl-D-alanine => Undecaprenyl-diphospho-N-acetylmuramoyl-(N-acetylglucosamine)-L-alanyl-D-glutamyl-meso-2,6-diaminopimeloyl-D-alanyl-D-alanine. Undecaprenyl-diphospho-N-acetylmuramoyl-L-alanyl-D-glutamyl-meso-2,6-diaminopimeloyl-D-alanyl-D-alanine + UDP-N-acetyl-alpha-D-glucosamine <=> Undecaprenyl-diphospho-N-acetylmuramoyl-(N-acetylglucosamine)-L-alanyl-D-glutamyl-meso-2,6-diaminopimeloyl-D-alanyl-D-alanine + UDP (R05032, EC 2.4.1.227). Catalysed by UDP-N-acetylglucosamine--N-acetylmuramyl-(pentapeptide) pyrophosphoryl-undecaprenol N-acetylglucosamine transferase: CKR_1878.
- UDP-N-acetyl-3-(1-carboxyvinyl)-D-glucosamine => UDP-N-acetylmuramate. UDP-N-acetylmuramate + NADP+ <=> UDP-N-acetyl-3-(1-carboxyvinyl)-D-glucosamine + NADPH + H+ (R03192, EC 1.3.1.98). Catalysed by UDP-N-acetylmuramate dehydrogenase: CKR_3144.
- D-Alanine <=> D-Alanyl-D-alanine. ATP + 2 D-Alanine <=> ADP + Orthophosphate + D-Alanyl-D-alanine (R01150, EC 6.3.2.4). Catalysed by D-alanine-D-alanine ligase: CKR_2584.
- trans,trans-Farnesyl diphosphate => di-trans,poly-cis-Undecaprenyl diphosphate. trans,trans-Farnesyl diphosphate + 8 Isopentenyl diphosphate <=> di-trans,poly-cis-Undecaprenyl diphosphate + 8 Diphosphate (R06447, EC 2.5.1.31). Catalysed by undecaprenyl diphosphate synthase: CKR_1316, CKR_2944.
- di-trans,poly-cis-Undecaprenyl diphosphate => di-trans,poly-cis-Undecaprenyl phosphate. di-trans,poly-cis-Undecaprenyl diphosphate + H2O <=> di-trans,poly-cis-Undecaprenyl phosphate + Orthophosphate (R05627, EC 3.6.1.27). Catalysed by undecaprenyl-diphosphatase: CKR_2034, CKR_2393; undecaprenyl-diphosphatase: CKR_3009.

Other genes on the map
- CKR_2791: hypothetical protein [K05366; EC 2.4.99.28, 3.4.16.4]
- CKR_0782: hypothetical protein [K05515; EC 3.4.16.4]
- CKR_1995: hypothetical protein [K05515; EC 3.4.16.4]
- CKR_1081: hypothetical protein [K08384]
- CKR_3147: hypothetical protein [K05364]
- CKR_0017: hypothetical protein [K07258; EC 3.4.16.4]
- CKR_1150: hypothetical protein [K07258; EC 3.4.16.4]
- CKR_1156: hypothetical protein [K07258; EC 3.4.16.4]
- CKR_0800: hypothetical protein [K07258; EC 3.4.16.4]
